A KEGG organism pathway
Organism: Ehrlichia chaffeensis Osceola (Prokaryotes > Bacteria > Alphaproteobacteria > Ehrlichia)
Genes are placed on KEGG's reference pathway by orthology. The organism may not use every step.

[Reactions]
  L-Methionine => S-Adenosyl-L-methionine. Orthophosphate + Diphosphate + S-Adenosyl-L-methionine <=> ATP + L-Methionine + H2O (R00177, EC 2.5.1.6). Catalysed by S-adenosylmethionine synthetase: metK (ECHOSC_0014).
  L-Aspartate => 4-Phospho-L-aspartate. ATP + L-Aspartate <=> ADP + 4-Phospho-L-aspartate (R00480, EC 2.7.2.4). Catalysed by aspartate kinase: ECHOSC_0167.
  4-Phospho-L-aspartate => L-Aspartate 4-semialdehyde. L-Aspartate 4-semialdehyde + Orthophosphate + NADP+ <=> 4-Phospho-L-aspartate + NADPH + H+ (R02291, EC 1.2.1.11). Catalysed by aspartate-semialdehyde dehydrogenase: asd (ECHOSC_0016).
  (S)-2-Aminobutanoate => gamma-L-Glutamyl-L-2-aminobutyrate. ATP + L-Glutamate + (S)-2-Aminobutanoate <=> ADP + Orthophosphate + gamma-L-Glutamyl-L-2-aminobutyrate (R10993, EC 6.3.2.2). Catalysed by glutamate---cysteine ligase: gshA (ECHOSC_0964).
  gamma-L-Glutamyl-L-2-aminobutyrate => Ophthalmate. ATP + gamma-L-Glutamyl-L-2-aminobutyrate + Glycine <=> ADP + Orthophosphate + Ophthalmate (R10994, EC 6.3.2.3). Catalysed by glutathione synthase: gshB (ECHOSC_0294).
  3-Sulfino-L-alanine => 3-Sulfinylpyruvate. 3-Sulfino-L-alanine + 2-Oxoglutarate <=> 3-Sulfinylpyruvate + L-Glutamate (R02619, EC 2.6.1.1). Catalysed by aspartate aminotransferase: ECHOSC_0662.
  L-Cysteine <=> Mercaptopyruvate. L-Cysteine + 2-Oxoglutarate <=> Mercaptopyruvate + Glutamate (R00896, EC 2.6.1.1). Catalysed by aspartate aminotransferase: ECHOSC_0662.
  L-Cysteate <=> 3-Sulfopyruvate. L-Cysteate + 2-Oxoglutarate <=> 3-Sulfopyruvate + L-Glutamate (R02433, EC 2.6.1.1). Catalysed by aspartate aminotransferase: ECHOSC_0662.
  (2R)-3-Sulfolactate <=> 3-Sulfopyruvate. (2R)-3-Sulfolactate + NAD+ <=> 3-Sulfopyruvate + NADH + H+ (R07136, EC 1.1.1.37). Catalysed by malate dehydrogenase: mdh (ECHOSC_0574).

[Compounds on the reference map, across all species]
S-Adenosyl-L-methionine; S-Adenosyl-L-homocysteine; Pyruvate; L-Alanine; L-Aspartate; Glutathione; Sulfate; L-Serine; L-Methionine; Sulfite; L-Cysteine; 2-Oxobutanoate; L-Homocysteine; 5'-Methylthioadenosine; 3-Phospho-D-glycerate; L-Homoserine; Hydrogen sulfide; Methanethiol; L-Aspartate 4-semialdehyde; L-Cystine; L-Cysteate; 3-Sulfino-L-alanine; D-Cysteine; Mercaptopyruvate; O-Acetyl-L-serine; O-Phospho-L-serine; O-Acetyl-L-homoserine; O-Phospho-L-homoserine; O-Succinyl-L-homoserine; S-Adenosylmethioninamine; 4-Methylthio-2-oxobutanoic acid; 1-Aminocyclopropane-1-carboxylate; L-Homocystine; Thiocysteine; Dehydroalanine; L-Cystathionine; (S)-2-Aminobutanoate; L-Methionine S-oxide; 4-Phospho-L-aspartate; 5-Methylthio-D-ribose; N-Formylmethionine; 3-Phosphonooxypyruvate; S-Inosyl-L-homocysteine; S-Ribosyl-L-homocysteine; S-Methyl-5-thio-D-ribose 1-phosphate; S-Methyl-5-thio-D-ribulose 1-phosphate; Nicotianamine; Aminoacyl-L-methionine; S-Glutathionyl-L-cysteine; 3-Sulfinylpyruvate; 3-Sulfopyruvate; 3-Mercaptolactate; S-Sulfo-L-cysteine; Ethylene; 3-(Methylthio)propanoate; Sulfur dioxide; 1-Deoxy-D-xylulose 5-phosphate; HSO3-; (S)-3-Sulfolactate; (2R)-3-Sulfolactate; 1,2-Dihydroxy-5-(methylthio)pent-1-en-3-one; 2,3-Diketo-5-methylthiopentyl-1-phosphate; 2-Hydroxy-3-keto-5-methylthiopentenyl-1-phosphate; N-Acyl-L-homoserine lactone; 5'-S-Methyl-5'-thioinosine; gamma-L-Glutamyl-L-2-aminobutyrate; Ophthalmate; S-Methyl-1-thio-D-xylulose 5-phosphate

Name of this pathway: Cysteine and methionine metabolism - Ehrlichia chaffeensis Osceola
KEGG pathway echs00270
Class: Metabolism > Amino acid metabolism

Cysteine and methionine are sulfur-containing amino acids. Cysteine is synthesized from serine through different pathways in different organism groups. In bacteria and plants, cysteine is converted from serine (via acetylserine) by transfer of hydrogen sulfide. In animals, methionine-derived homocysteine is used as sulfur source and its condensation product with serine (cystathionine) is converted to cysteine. Cysteine is metabolized to pyruvate in multiple routes. Methionine is an essential amino acid, which animals cannot synthesize. In bacteria and plants, methionine is synthesized from aspartate. S-Adenosylmethionine (SAM), synthesized from methionine and ATP, is a methyl group donor in many important transfer reactions including DNA methylation for regulation of gene expression. SAM may also be used to regenerate methionine in the methionine salvage pathway.

[Related pathways]
  Glycolysis / Gluconeogenesis; Alanine, aspartate and glutamate metabolism; Glycine, serine and threonine metabolism; Glutathione metabolism; Pyruvate metabolism; Propanoate metabolism; Pantothenate and CoA biosynthesis; Terpenoid backbone biosynthesis
